A KEGG organism pathway
Organism: Polynucleobacter sp. SHI8 (Prokaryotes > Bacteria > Betaproteobacteria > Polynucleobacter)
The steps and any description are KEGG's general ones. This genome's genes are matched to them by orthology.
Only part of this genome's gene assignments is listed here.

## Reaction sequence 1 (genes listed for only part of it)
Step 1: CO2 + D-Ribulose 1,5-bisphosphate => 3-Phospho-D-glycerate. Reaction R00024.
Step 2: 3-Phospho-D-glycerate => 3-Phospho-D-glyceroyl phosphate. ATP + 3-Phospho-D-glycerate <=> ADP + 3-Phospho-D-glyceroyl phosphate (R01512, EC 2.7.2.3). Catalysed by phosphoglycerate kinase: pgk (PSHI8_20930).
Step 3: 3-Phospho-D-glyceroyl phosphate => D-Glyceraldehyde 3-phosphate. D-Glyceraldehyde 3-phosphate + Orthophosphate + NAD+ <=> 3-Phospho-D-glyceroyl phosphate + NADH + H+ (R01061, EC 1.2.1.12). Catalysed by glyceraldehyde 3-phosphate dehydrogenase (phosphorylating): gapA (PSHI8_02420).
Step 4: D-Glyceraldehyde 3-phosphate <=> Glycerone phosphate (R01015, EC 5.3.1.1). Catalysed by triosephosphate isomerase (TIM): tpiA (PSHI8_06430).
Step 5: D-Glyceraldehyde 3-phosphate + Glycerone phosphate => D-Fructose 1,6-bisphosphate. D-Fructose 1,6-bisphosphate <=> Glycerone phosphate + D-Glyceraldehyde 3-phosphate (R01068, EC 4.1.2.13). Catalysed by fructose-bisphosphate aldolase, class II: cbbA (PSHI8_20910).
Step 6: D-Fructose 1,6-bisphosphate => D-Fructose 6-phosphate. D-Fructose 1,6-bisphosphate + H2O <=> D-Fructose 6-phosphate + Orthophosphate (R00762, EC 3.1.3.11). Catalysed by fructose-1,6-bisphosphatase I: fbp (PSHI8_06080).
Step 7: D-Fructose 6-phosphate + D-Glyceraldehyde 3-phosphate <=> D-Erythrose 4-phosphate + D-Xylulose 5-phosphate (R01067, EC 2.2.1.1). Catalysed by transketolase: tktA (PSHI8_02410).
Step 8: D-Erythrose 4-phosphate + Glycerone phosphate => Sedoheptulose 1,7-bisphosphate. Sedoheptulose 1,7-bisphosphate <=> Glycerone phosphate + D-Erythrose 4-phosphate (R01829, EC 4.1.2.13). Catalysed by fructose-bisphosphate aldolase, class II: cbbA.
Step 9: From the product of step 7: D-Erythrose 4-phosphate + D-Fructose 6-phosphate => Sedoheptulose 7-phosphate + D-Glyceraldehyde 3-phosphate. Sedoheptulose 7-phosphate + D-Glyceraldehyde 3-phosphate <=> D-Erythrose 4-phosphate + D-Fructose 6-phosphate (R08575, EC 2.2.1.2). Catalysed by transaldolase: tal (PSHI8_10040).
Step 10: From the product of step 8: Sedoheptulose 1,7-bisphosphate => Sedoheptulose 7-phosphate. Reaction R01845.
Step 11: Sedoheptulose 7-phosphate + D-Glyceraldehyde 3-phosphate <=> D-Ribose 5-phosphate + D-Xylulose 5-phosphate (R01641, EC 2.2.1.1). Catalysed by transketolase: tktA.
Step 12: D-Ribose 5-phosphate <=> D-Ribulose 5-phosphate (R01056, EC 5.3.1.6). Catalysed by ribose 5-phosphate isomerase A: rpiA (PSHI8_10050).
Step 13: From the product of step 11: D-Xylulose 5-phosphate => D-Ribulose 5-phosphate. Reaction R01529.
Step 14: D-Ribulose 5-phosphate => D-Ribulose 1,5-bisphosphate. Reaction R01523.

## Further reactions
- Oxaloacetate => (S)-Malate. (S)-Malate + NAD+ <=> Oxaloacetate + NADH + H+ (R00342, EC 1.1.1.37). Catalysed by malate dehydrogenase: mdH (PSHI8_12910).
- (S)-Malate <=> Pyruvate + CO2. (S)-Malate + NADP+ <=> Pyruvate + CO2 + NADPH + H+ (R00216, EC 1.1.1.40). Catalysed by malate dehydrogenase (oxaloacetate-decarboxylating)(NADP+): maeB1 (PSHI8_02380).

Name of this pathway: Carbon fixation in photosynthetic organisms - Polynucleobacter sp. SHI8
KEGG pathway poln00710
Class: Metabolism > Energy metabolism
